A KEGG organism pathway
Organism: Bifidobacterium bifidum PRL2010 (Prokaryotes > Bacteria > Actinomycetota > Bifidobacterium)
Derived from the reference map by orthology, which does not show that the pathway is active here.

[Reactions]
  1-Acyl-sn-glycerol 3-phosphate => Phosphatidate. Phosphatidate + CoA <=> 1-Acyl-sn-glycerol 3-phosphate + Acyl-CoA (R02241, EC 2.3.1.51). Catalysed by 1-acyl-sn-glycerol-3-phosphate acyltransferase: plsC (BBPR_1263).
  sn-Glycerol 3-phosphate => Glycerol. sn-Glycerol 3-phosphate + H2O <=> Glycerol + Orthophosphate (R00841, EC 3.1.3.21). Catalysed by glycerol-1-phosphatase: BBPR_1143.
  Digalactosyl-diacylglycerol => 1,2-Diacyl-3-beta-D-galactosyl-sn-glycerol. Digalactosyl-diacylglycerol + H2O <=> 1,2-Diacyl-3-beta-D-galactosyl-sn-glycerol + D-Galactose (R04470, EC 3.2.1.22). Catalysed by alpha-galactosidase: BBPR_1815.
  D-Glyceraldehyde <=> D-Glycerate. D-Glyceraldehyde + NAD+ + H2O <=> D-Glycerate + NADH + H+ (R01752, EC 1.2.1.3). Catalysed by aldehyde dehydrogenase (NAD+): aldH (BBPR_1364).
  D-Glycerate => 2-Phospho-D-glycerate. D-Glycerate + ATP <=> 2-Phospho-D-glycerate + ADP (R08572, EC 2.7.1.165). Catalysed by glycerate 2-kinase: glxK (BBPR_1369).

The pathway described above: Glycerolipid metabolism - Bifidobacterium bifidum PRL2010
KEGG pathway bbp00561
Class: Metabolism > Lipid metabolism
